Gallimonas_sp944367465_corn_gapFilled_adapted (ParkinsonLab/Chicken_microbiome): erythritol biosynthesis I
Organism: an organism or community that the file does not name
4 reactions and 4 genes.

- NADP + Ethanol <-> H+ + NADPH + Acetaldehyde in the cytosol. Ethanol:NADP+ oxidoreductase (EC 1.1.1.2), encoded by k141_104_2473_3615 or k141_272_953_3544 or k141_795_252_1466.
- NADP + Glycerol <-> H+ + NADPH + D-Glyceraldehyde in the cytosol. Glycerol:NADP+ oxidoreductase (EC 1.1.1.2), encoded by k141_104_2473_3615 or k141_272_953_3544 or k141_362_1082_270 or k141_795_252_1466.
- NADP + Tryptophol <-> H+ + NADPH + Indoleacetaldehyde in the cytosol. indole-3-ethanol:NADP+ oxidoreductase (EC 1.1.1.2), encoded by k141_104_2473_3615 or k141_272_953_3544 or k141_795_252_1466.
- NADP + 6-Hydroxyhexanoate <-> H+ + NADPH + 6-Oxohexanoate in the cytosol. 6-Hydroxyhexanoate:NADP+ oxidoreductase (EC 1.1.1.2), encoded by k141_104_2473_3615 or k141_272_953_3544 or k141_795_252_1466.